# Cardiolipin Biosynthesis CL(i-14:0/i-15:0/i-16:0/a-21:0)[rac] (PW599284)

Organism: Bos taurus
Category: Metabolic
Propagated by homology from PW450337

## Summary
Cardiolipin (CL) is an important component of the inner mitochondrial membrane where it constitutes about 20% of the total lipid composition. It is essential for the optimal function of numerous enzymes that are involved in mitochondrial energy metabolism (Wikipedia). Cardiolipin biosynthesis occurs mainly in the mitochondria, but there also exists an alternative synthesis route for CDP-diacylglycerol that takes place in the endoplasmic reticulum. This second route may supplement this pathway. All membrane-localized enzymes are coloured dark green in the image. First, dihydroxyacetone phosphate (or glycerone phosphate) from glycolysis is used by the cytosolic enzyme glycerol-3-phosphate dehydrogenase [NAD(+)] to synthesize sn-glycerol 3-phosphate. Second, the mitochondrial outer membrane enzyme glycerol-3-phosphate acyltransferase esterifies an acyl-group to the sn-1 position of sn-glycerol 3-phosphate to form 1-acyl-sn-glycerol 3-phosphate (lysophosphatidic acid or LPA). Third, the enzyme 1-acyl-sn-glycerol-3-phosphate acyltransferase converts LPA into phosphatidic acid (PA or 1,2-diacyl-sn-glycerol 3-phosphate) by esterifying an acyl-group to the sn-2 position of the glycerol backbone. PA is then transferred to the inner mitochondrial membrane to continue cardiolipin synthesis. Fourth, magnesium-dependent phosphatidate cytidylyltransferase catalyzes the conversion of PA into CDP-diacylglycerol. Fifth, CDP-diacylglycerol--glycerol-3-phosphate 3-phosphatidyltransferase synthesizes phosphatidylglycerophosphate (PGP). Sixth, phosphatidylglycerophosphatase and protein-tyrosine phosphatase dephosphorylates PGP to form phosphatidylglycerol (PG). Last, cardiolipin synthase catalyzes the synthesis of cardiolipin by transferring a phosphatidyl group from a second CDP-diacylglycerol to PG. It requires a divalent metal cation cofactor.

## Reactions among these elements
1. Dihydroxyacetone phosphate + NADH => Glycerol 3-phosphate + NAD; catalyst: Glycerol-3-phosphate dehydrogenase [NAD(+)], cytoplasmic (GPD1)
2. Isotetradecanoyl-CoA + Glycerol 3-phosphate => Coenzyme A + LysoPA(i-14:0/0:0); catalyst: Glycerol-3-phosphate acyltransferase
3. LysoPA(i-14:0/0:0) + Isopentadecanoyl-CoA => PA(i-14:0/i-15:0) + Coenzyme A; catalyst: 1-Acyl-sn-glycerol-3-phosphate acyltransferase epsilon
4. Cytidine triphosphate + PA(i-14:0/i-15:0) => Pyrophosphate + CDP-DG(i-14:0/i-15:0); catalyst: Phosphatidate cytidylyltransferase 2
5. CDP-DG(i-14:0/i-15:0) + Glycerol 3-phosphate => PGP(i-14:0/i-15:0) + Cytidine monophosphate; catalyst: CDP-diacylglycerol--glycerol-3-phosphate 3-phosphatidyltransferase, mitochondrial

## Proteins
Glycerol-3-phosphate dehydrogenase [NAD(+)], cytoplasmic (GPD1, Q5EA88); Glycerol-3-phosphate dehydrogenase [NAD(+)], cytoplasmic (GPD1, Q2HJE6); Phosphatidate cytidylyltransferase 2 (CDS2, A0JNC1); CDP-diacylglycerol--glycerol-3-phosphate 3-phosphatidyltransferase, mitochondrial (PGS1, Q2KJ28); Glycerol-3-phosphate acyltransferase; 1-Acyl-sn-glycerol-3-phosphate acyltransferase epsilon; Phosphatidylglycerophosphatase and protein-tyrosine phosphatase 1; Cardiolipin synthase

## Genes in the diagram
GPAM, AGPAT4, PTPMT1, CRLS1

## Metabolites
CDP-DG(i-14:0/i-15:0); CDP-DG(i-16:0/a-21:0); Coenzyme A; Cytidine monophosphate; Cytidine triphosphate; Dihydroxyacetone phosphate; Glycerol 3-phosphate; Hydrogen Ion; Isopentadecanoyl-CoA; Isotetradecanoyl-CoA; LysoPA(i-14:0/0:0); NAD; NADH; PA(i-14:0/i-15:0); PG(16:0/16:0); PGP(i-14:0/i-15:0); Phosphate; Pyrophosphate; Water